Path2Models BMID000000141876: Valine, leucine and isoleucine biosynthesis
Organism: Mycoplasma agalactiae (strain PG2)
1 reaction.
The model assigns no subsystems; reactions are grouped by the KEGG pathway of their KEGG reaction, so a group may be only a fragment of its pathway. Arrows are two-way because the pipeline did not curate directions.

1. L-Valine:2-oxoglutarate aminotransferase, EC 2.6.1.42, 2.6.1.6
   3-methyl-2-oxobutanoate + L-glutamate ⇌ L-valine zwitterion + 2-oxoglutarate  (intracellular)